A KEGG organism pathway
Organism: Pontivivens ytuae (Prokaryotes > Bacteria > Alphaproteobacteria > Pontivivens) (part 2 of 3)
Projected from a reference pathway through KEGG orthologs, so not all of it need apply to this organism.

Reaction sequence 17
9. 3-Demethylubiquinol <=> Ubiquinol. S-Adenosyl-L-methionine + 3-Demethylubiquinol <=> S-Adenosyl-L-homocysteine + Ubiquinol (R12657, EC 2.1.1.64). Catalysed by 2-polyprenyl-6-hydroxyphenyl methylase / 3-demethylubiquinone-9 3-methyltransferase: ubiG.

Reaction sequence 18 (genes listed for only part of it)
1. L-Aspartate <=> 4-Phospho-L-aspartate. Reaction R00480 (I0K15_06235), as in step 1 of reaction sequence 14.
2. 4-Phospho-L-aspartate <=> L-Aspartate 4-semialdehyde. Reaction R02291 (I0K15_08020), as in step 2 of reaction sequence 14.
3. L-Aspartate 4-semialdehyde <=> L-Homoserine. L-Homoserine + NAD+ <=> L-Aspartate 4-semialdehyde + NADH + H+ (R01773, EC 1.1.1.3). Catalysed by homoserine dehydrogenase: I0K15_13935. Alternatively: L-Homoserine + NADP+ <=> L-Aspartate 4-semialdehyde + NADPH + H+ (R01775, EC 1.1.1.3). Catalysed by homoserine dehydrogenase: I0K15_13935.
4. L-Homoserine <=> O-Phospho-L-homoserine. Reaction R01771. No gene is listed for this step.
5. O-Phospho-L-homoserine <=> L-Threonine. O-Phospho-L-homoserine + H2O <=> L-Threonine + Orthophosphate (R01466, EC 4.2.3.1). Catalysed by threonine synthase: I0K15_10775.

Reaction sequence 19 (genes listed for only part of it)
1. Ammonia <=> L-Glutamine. ATP + L-Glutamate + Ammonia <=> ADP + Orthophosphate + L-Glutamine (R00253, EC 6.3.1.2). Catalysed by glutamine synthetase: I0K15_01530, I0K15_08985, glnA (I0K15_15850).
2. L-Glutamine <=> Carbamoyl phosphate. 2 ATP + L-Glutamine + HCO3- + H2O <=> 2 ADP + Orthophosphate + L-Glutamate + Carbamoyl phosphate (R00575, EC 6.3.5.5). Catalysed by carbamoyl-phosphate synthase large subunit: carB (I0K15_13650); carbamoyl-phosphate synthase small subunit: carA (I0K15_17595).
3. Carbamoyl phosphate <=> L-Citrulline. Carbamoyl phosphate + L-Ornithine <=> Orthophosphate + L-Citrulline (R01398, EC 2.1.3.3). Catalysed by ornithine carbamoyltransferase: argF (I0K15_12675).
4. L-Citrulline <=> N-(L-Arginino)succinate. ATP + L-Citrulline + L-Aspartate <=> AMP + Diphosphate + N-(L-Arginino)succinate (R01954, EC 6.3.4.5). Catalysed by argininosuccinate synthase: I0K15_20210.
5. N-(L-Arginino)succinate <=> L-Arginine. N-(L-Arginino)succinate <=> Fumarate + L-Arginine (R01086, EC 4.3.2.1). Catalysed by argininosuccinate lyase: argH (I0K15_04680), argH (I0K15_14075).
6. L-Arginine <=> CO2 + Ammonia. Reaction R13308. No gene is listed for this step.

Reaction sequence 20 (genes listed for only part of it)
1. L-Valine <=> 3-Methyl-2-oxobutanoic acid. Reaction R01214 (I0K15_07205, I0K15_12105, I0K15_13805), as in step 5 of reaction sequence 1.
2. 3-Methyl-2-oxobutanoic acid <=> 2-Dehydropantoate. 5,10-Methylenetetrahydrofolate + 3-Methyl-2-oxobutanoic acid + H2O <=> Tetrahydrofolate + 2-Dehydropantoate (R01226, EC 2.1.2.11). Catalysed by 3-methyl-2-oxobutanoate hydroxymethyltransferase: panB (I0K15_17525).
3. 2-Dehydropantoate <=> (R)-Pantoate. (R)-Pantoate + NADP+ <=> 2-Dehydropantoate + NADPH + H+ (R02472, EC 1.1.1.169). Catalysed by 2-dehydropantoate 2-reductase: I0K15_12085.
4. New starting compound: L-Aspartate <=> beta-Alanine. Reaction R00489. No gene is listed for this step.
5. (R)-Pantoate + beta-Alanine <=> Pantothenate. ATP + (R)-Pantoate + beta-Alanine <=> AMP + Diphosphate + Pantothenate (R02473, EC 6.3.2.1). Catalysed by pantoate--beta-alanine ligase: I0K15_17530.

Reaction sequence 21
1. Chorismate <=> Prephenate (R01715, EC 5.4.99.5). Catalysed by chorismate mutase: I0K15_13895; chorismate mutase: I0K15_04280.
2. Prephenate <=> Phenylpyruvate. Prephenate <=> Phenylpyruvate + H2O + CO2 (R01373, EC 4.2.1.51). Catalysed by prephenate dehydratase: I0K15_04890.
3. Phenylpyruvate <=> L-Phenylalanine. L-Phenylalanine + 2-Oxoglutarate <=> Phenylpyruvate + L-Glutamate (R00694, EC 2.6.1.1, 2.6.1.9). Catalysed by aspartate aminotransferase: I0K15_19450; aspartate aminotransferase: I0K15_01470; histidinol-phosphate aminotransferase: I0K15_12580, I0K15_20220.

Reaction sequence 22 (genes listed for only part of it)
1. D-Glucose 1-phosphate <=> ADP-glucose. ATP + D-Glucose 1-phosphate <=> Diphosphate + ADP-glucose (R00948, EC 2.7.7.27). Catalysed by glucose-1-phosphate adenylyltransferase: glgC (I0K15_03710).
2. ADP-glucose <=> Amylose. ADP-glucose + Amylose <=> ADP + Amylose (R02421, EC 2.4.1.21). Catalysed by starch synthase: glgA (I0K15_03705).
3. Amylose <=> Starch (R02110, EC 2.4.1.18). Catalysed by 1,4-alpha-glucan branching enzyme: glgB (I0K15_03725).
4. Starch <=> Maltodextrin. Reaction R11261. No gene is listed for this step.
5. Maltodextrin <=> 1-alpha-D-[(1->4)-alpha-D-Glucosyl](n-1)-alpha-D-glucopyranoside. Reaction R01824. No gene is listed for this step.
6. 1-alpha-D-[(1->4)-alpha-D-Glucosyl](n-1)-alpha-D-glucopyranoside <=> alpha,alpha-Trehalose. Reaction R11256. No gene is listed for this step.

Reaction sequence 23 (genes listed for only part of it)
1. L-Lysine <=> N6-Hydroxy-L-lysine. L-Lysine + Oxygen + NADPH + H+ <=> N6-Hydroxy-L-lysine + NADP+ + H2O (R00448, EC 1.14.13.59). Catalysed by lysine N6-hydroxylase: I0K15_07675.
2. N6-Hydroxy-L-lysine <=> N6-Acetyl-N6-hydroxy-L-lysine. Acetyl-CoA + N6-Hydroxy-L-lysine <=> CoA + N6-Acetyl-N6-hydroxy-L-lysine (R03168, EC 2.3.1.102). Catalysed by acetyl CoA:N6-hydroxylysine acetyl transferase: I0K15_07660.
3. N6-Acetyl-N6-hydroxy-L-lysine + Citrate <=> N2-Citryl-N6-acetyl-N6-hydroxy-L-lysine. Reaction R10090. No gene is listed for this step.
4. N2-Citryl-N6-acetyl-N6-hydroxy-L-lysine <=> Aerobactin. N2-Citryl-N6-acetyl-N6-hydroxy-L-lysine + N6-Acetyl-N6-hydroxy-L-lysine + ATP <=> Aerobactin + AMP + Diphosphate (R10091, EC 6.3.2.39). Catalysed by aerobactin synthase: I0K15_07655.

Further reactions
3-Oxo-OPC8-CoA <=> OPC6-CoA. OPC6-CoA + Acetyl-CoA <=> CoA + 3-Oxo-OPC8-CoA (R07891, EC 2.3.1.16). Catalysed by acetyl-CoA acyltransferase: I0K15_03900.
3-Oxo-OPC6-CoA <=> OPC4-CoA. OPC4-CoA + Acetyl-CoA <=> CoA + 3-Oxo-OPC6-CoA (R07895, EC 2.3.1.16). Catalysed by acetyl-CoA acyltransferase: I0K15_03900.
3-Oxo-OPC4-CoA <=> (+)-7-Isojasmonic acid CoA. (+)-7-Isojasmonic acid CoA + Acetyl-CoA <=> CoA + 3-Oxo-OPC4-CoA (R07899, EC 2.3.1.16). Catalysed by acetyl-CoA acyltransferase: I0K15_03900.
Acetyl-CoA <=> Acetoacetyl-CoA. 2 Acetyl-CoA <=> CoA + Acetoacetyl-CoA (R00238, EC 2.3.1.16, 2.3.1.9). Catalysed by acetyl-CoA C-acetyltransferase: I0K15_00885, I0K15_01355, I0K15_03900, I0K15_04510, I0K15_04710.
5-Methylphenazine-1-carboxylate <=> Pyocyanine. 5-Methylphenazine-1-carboxylate + NADH + Oxygen <=> Pyocyanine + NAD+ + CO2 + H2O (R11346, EC 1.14.13.218). Catalysed by 5-methylphenazine-1-carboxylate 1-monooxygenase: I0K15_14380.
2-Phosphoglycolate <=> Glycolate. 2-Phosphoglycolate + H2O <=> Glycolate + Orthophosphate (R01334, EC 3.1.3.18). Catalysed by phosphoglycolate phosphatase: I0K15_00940, I0K15_02040, I0K15_11800, I0K15_15420, I0K15_20115.
Glycolate + Oxygen <=> Glyoxylate + Hydrogen peroxide (R00475, EC 1.1.3.15). Catalysed by glycolate dehydrogenase FAD-linked subunit: I0K15_14640; glycolate dehydrogenase FAD-binding subunit: glcE (I0K15_14645); glycolate dehydrogenase iron-sulfur subunit: glcF (I0K15_14650).
Glyoxylate + L-Glutamate <=> 2-Oxoglutarate + Glycine. Glycine + 2-Oxoglutarate <=> Glyoxylate + L-Glutamate (R00372, EC 2.6.1.44). Catalysed by alanine-glyoxylate transaminase / serine-glyoxylate transaminase / serine-pyruvate transaminase: I0K15_20090.
Glycine <=> L-Serine. 5,10-Methylenetetrahydrofolate + Glycine + H2O <=> Tetrahydrofolate + L-Serine (R00945, EC 2.1.2.1). Catalysed by glycine hydroxymethyltransferase: I0K15_03485.
L-Serine + Glyoxylate <=> Hydroxypyruvate + Glycine (R00588, EC 2.6.1.45). Catalysed by alanine-glyoxylate transaminase / serine-glyoxylate transaminase / serine-pyruvate transaminase: I0K15_20090.
Hydroxypyruvate <=> D-Glycerate. D-Glycerate + NAD+ <=> Hydroxypyruvate + NADH + H+ (R01388, EC 1.1.1.26, 1.1.1.81). Catalysed by glyoxylate reductase: I0K15_05460; glyoxylate/hydroxypyruvate reductase: I0K15_08220.
Hydroxypyruvate <=> D-Glycerate. D-Glycerate + NADP+ <=> Hydroxypyruvate + NADPH + H+ (R01392, EC 1.1.1.79, 1.1.1.81). Catalysed by glyoxylate/hydroxypyruvate reductase: I0K15_08220.
Glycine <=> Ammonia. Glycine + Tetrahydrofolate + NAD+ <=> 5,10-Methylenetetrahydrofolate + Ammonia + CO2 + NADH + H+ (R01221, EC 1.4.1.27). Catalysed by glycine cleavage system P protein (glycine dehydrogenase): gcvP (I0K15_07225); dihydrolipoyl dehydrogenase: lpdA (I0K15_05655), lpdA (I0K15_17885); glycine cleavage system T protein (aminomethyltransferase): gcvT (I0K15_07215); glycine cleavage system H protein: gcvH (I0K15_07220).
Demethylmenaquinol <=> Menaquinol. Demethylmenaquinol + S-Adenosyl-L-methionine <=> Menaquinol + S-Adenosyl-L-homocysteine (R09736, EC 2.1.1.163). Catalysed by demethylmenaquinone methyltransferase / 2-methoxy-6-polyprenyl-1,4-benzoquinol methylase: ubiE.
D-Fructose 6-phosphate <=> D-Mannose 6-phosphate. D-Mannose 6-phosphate <=> D-Fructose 6-phosphate (R00772, EC 5.3.1.8). Catalysed by mannose-6-phosphate isomerase: I0K15_05935; mannose-1-phosphate guanylyltransferase / mannose-6-phosphate isomerase: I0K15_09620.
D-Mannose 6-phosphate <=> D-Mannose 1-phosphate (R01818, EC 5.4.2.8). Catalysed by phosphomannomutase: I0K15_09515.
D-Mannose 1-phosphate <=> GDP-mannose. GTP + D-Mannose 1-phosphate <=> Diphosphate + GDP-mannose (R00885, EC 2.7.7.13). Catalysed by mannose-1-phosphate guanylyltransferase: I0K15_12430; mannose-1-phosphate guanylyltransferase / mannose-6-phosphate isomerase: I0K15_09620.
Glycine <=> 5-Aminolevulinate. Succinyl-CoA + Glycine <=> 5-Aminolevulinate + CoA + CO2 (R00830, EC 2.3.1.37). Catalysed by 5-aminolevulinate synthase: hemA (I0K15_13115), hemA (I0K15_16960).
Anthraniloyl-CoA <=> 2-Methylquinolin-4-ol. Anthraniloyl-CoA + 2 Malonyl-CoA <=> 2-Methylquinolin-4-ol + 3 CO2 + 3 CoA (R12049, EC 2.3.1.-). Catalysed by acyl carrier protein: I0K15_01965, I0K15_10040, I0K15_18645.
Indoleglycerol phosphate <=> Indole. Indoleglycerol phosphate <=> Indole + D-Glyceraldehyde 3-phosphate (R02340, EC 4.2.1.20). Catalysed by tryptophan synthase alpha chain: I0K15_05665; tryptophan synthase beta chain: trpB.
L-Methionine <=> S-Adenosyl-L-methionine. Orthophosphate + Diphosphate + S-Adenosyl-L-methionine <=> ATP + L-Methionine + H2O (R00177, EC 2.5.1.6). Catalysed by S-adenosylmethionine synthetase: I0K15_05745.
gamma-Carotene <=> 1'-Hydroxy-gamma-carotene. gamma-Carotene + H2O <=> 1'-Hydroxy-gamma-carotene (R07516, EC 4.2.1.131). Catalysed by carotenoid 1,2-hydratase: I0K15_00035.
1'-Hydroxy-1',2'-dihydro-beta,psi-caroten-4'-one <=> Thiothece-474. 1'-Hydroxy-1',2'-dihydro-beta,psi-caroten-4'-one + S-Adenosyl-L-methionine <=> Thiothece-474 + S-Adenosyl-L-homocysteine (R12753, EC 2.1.1.210). Catalysed by demethylspheroidene O-methyltransferase: I0K15_00020.
L-Arogenate <=> L-Tyrosine. L-Arogenate + NAD+ <=> L-Tyrosine + CO2 + NADH + H+ (R00732, EC 1.3.1.43). Catalysed by cyclohexadieny/prephenate dehydrogenase: I0K15_12575.
L-Arogenate <=> L-Phenylalanine. L-Arogenate <=> L-Phenylalanine + H2O + CO2 (R00691, EC 4.2.1.51). Catalysed by prephenate dehydratase: I0K15_04890.
L-Glutamate + L-Cysteine => gamma-L-Glutamyl-L-cysteine. ATP + L-Glutamate + L-Cysteine <=> ADP + Orthophosphate + gamma-L-Glutamyl-L-cysteine (R00894, EC 6.3.2.2). Catalysed by glutamate---cysteine ligase: I0K15_11525.
L-Histidine => Hercynine. L-Histidine + 3 S-Adenosyl-L-methionine + H+ <=> Hercynine + 3 S-Adenosyl-L-homocysteine (R01169, EC 2.1.1.44). Catalysed by L-histidine Nalpha-methyltransferase: egtD (I0K15_17995).
trans,trans-Farnesyl diphosphate <=> di-trans,poly-cis-Undecaprenyl diphosphate. trans,trans-Farnesyl diphosphate + 8 Isopentenyl diphosphate <=> di-trans,poly-cis-Undecaprenyl diphosphate + 8 Diphosphate (R06447, EC 2.5.1.31). Catalysed by undecaprenyl diphosphate synthase: uppS (I0K15_19840).
trans,trans-Farnesyl diphosphate <=> all-trans-Octaprenyl diphosphate. trans,trans-Farnesyl diphosphate + 5 Isopentenyl diphosphate <=> all-trans-Octaprenyl diphosphate + 5 Diphosphate (R09248, EC 2.5.1.90). Catalysed by octaprenyl-diphosphate synthase: I0K15_13570.
Acyl-carrier protein + Malonyl-CoA <=> Malonyl-[acyl-carrier protein]. Malonyl-CoA + Acyl-carrier protein <=> CoA + Malonyl-[acyl-carrier protein] (R01626, EC 2.3.1.39). Catalysed by [acyl-carrier-protein] S-malonyltransferase: fabD (I0K15_18635).
Acetyl-CoA <=> Malonyl-CoA. ATP + Acetyl-CoA + HCO3- <=> ADP + Orthophosphate + Malonyl-CoA (R00742, EC 6.4.1.2). Catalysed by acetyl-CoA carboxylase, biotin carboxylase subunit: accC (I0K15_15930); acetyl-CoA carboxylase carboxyl transferase subunit alpha: I0K15_04630; acetyl-CoA carboxylase carboxyl transferase subunit beta: I0K15_13810; acetyl-CoA carboxylase biotin carboxyl carrier protein: accB (I0K15_15935).
Acetaldehyde <=> Acetate. Acetaldehyde + NAD+ + H2O <=> Acetate + NADH + H+ (R00710, EC 1.2.1.3). Catalysed by aldehyde dehydrogenase (NAD+): I0K15_10980.
Acetate <=> Acetyl-CoA. ATP + Acetate + CoA <=> AMP + Diphosphate + Acetyl-CoA (R00235, EC 6.2.1.1). Catalysed by acetyl-CoA synthetase: acs (I0K15_01415), I0K15_15385.
Propanoyl-CoA + Acetyl-CoA <=> 2-Methylacetoacetyl-CoA. Propanoyl-CoA + Acetyl-CoA <=> CoA + 2-Methylacetoacetyl-CoA (R00927, EC 2.3.1.16). Catalysed by acetyl-CoA acyltransferase: I0K15_03900.
cis-beta-D-Glucosyl-2-hydroxycinnamate <=> cis-2-Hydroxycinnamate. cis-beta-D-Glucosyl-2-hydroxycinnamate + H2O <=> cis-2-Hydroxycinnamate + D-Glucose (R04998, EC 3.2.1.21). Catalysed by beta-glucosidase: I0K15_11280.
Malonyl-CoA <=> Dodecanoyl-[acyl-carrier protein]. Malonyl-CoA + Acetyl-CoA <=> Dodecanoyl-[acyl-carrier protein] (R11671). Catalysed by 3-oxoacyl-[acyl-carrier protein] reductase: I0K15_00955, I0K15_06880, I0K15_10970, I0K15_13370, fabG (I0K15_18640); enoyl-[acyl-carrier protein] reductase I: fabI (I0K15_01770), I0K15_05510, fabI (I0K15_07110); [acyl-carrier-protein] S-malonyltransferase: fabD.
4-Hydroxybenzoyl-CoA <=> 4-Hydroxybenzoate. 4-Hydroxybenzoyl-CoA + H2O <=> 4-Hydroxybenzoate + CoA (R01301, EC 3.1.2.23). Catalysed by 4-hydroxybenzoyl-CoA thioesterase: I0K15_07935.
L-Aspartate <=> Oxaloacetate. L-Aspartate + 2-Oxoglutarate <=> Oxaloacetate + L-Glutamate (R00355, EC 2.6.1.1). Catalysed by aspartate aminotransferase: I0K15_19450; aspartate aminotransferase: I0K15_01470.
Oxaloacetate <=> Phosphoenolpyruvate. ATP + Oxaloacetate <=> ADP + Phosphoenolpyruvate + CO2 (R00341, EC 4.1.1.49). Catalysed by phosphoenolpyruvate carboxykinase (ATP): I0K15_01125.
Glycerone phosphate <=> sn-Glycerol 1-phosphate. sn-Glycerol 1-phosphate + NAD+ <=> Glycerone phosphate + NADH + H+ (R05679, EC 1.1.1.261). Catalysed by glycerol-1-phosphate dehydrogenase [NAD(P)+]: I0K15_03150.
Glycerone phosphate <=> sn-Glycerol 1-phosphate. sn-Glycerol 1-phosphate + NADP+ <=> Glycerone phosphate + NADPH + H+ (R05680, EC 1.1.1.261). Catalysed by glycerol-1-phosphate dehydrogenase [NAD(P)+]: I0K15_03150.
Pyruvate <=> Phosphoenolpyruvate. ATP + Pyruvate <=> ADP + Phosphoenolpyruvate (R00200, EC 2.7.1.40). Catalysed by pyruvate kinase: pyk (I0K15_13345).
Pyruvate <=> Acetyl-CoA. Pyruvate + CoA + NAD+ <=> Acetyl-CoA + CO2 + NADH + H+ (R00209, EC 1.2.1.104). Catalysed by pyruvate dehydrogenase E1 component subunit alpha: pdhA (I0K15_18695); pyruvate dehydrogenase E1 component subunit beta: I0K15_18690; dihydrolipoyl dehydrogenase: lpdA; pyruvate dehydrogenase E2 component (dihydrolipoyllysine-residue acetyltransferase): I0K15_18680.
Sinapyl alcohol <=> Syringyl lignin (R03919, EC 1.11.1.21). Catalysed by catalase-peroxidase: katG (I0K15_07445).
L-Tyrosine <=> 3-(4-Hydroxyphenyl)pyruvate. L-Tyrosine + 2-Oxoglutarate <=> 3-(4-Hydroxyphenyl)pyruvate + L-Glutamate (R00734, EC 2.6.1.1, 2.6.1.9). Catalysed by aspartate aminotransferase: I0K15_19450; aspartate aminotransferase: I0K15_01470; histidinol-phosphate aminotransferase: I0K15_12580, I0K15_20220.
Coniferyl alcohol <=> Guaiacyl lignin (R02596, EC 1.11.1.21). Catalysed by catalase-peroxidase: katG.
4-Coumaryl alcohol <=> p-Hydroxyphenyl lignin (R04007, EC 1.11.1.21). Catalysed by catalase-peroxidase: katG.
Geranylgeranyl diphosphate <=> Phytyl diphosphate. Geranylgeranyl diphosphate + 3 H+ + 3 NADPH <=> Phytyl diphosphate + 3 NADP+ (R02063, EC 1.3.1.83). Catalysed by geranylgeranyl diphosphate/geranylgeranyl-bacteriochlorophyllide a reductase: I0K15_16865.
all-trans-Neurosporene <=> Chloroxanthin. all-trans-Neurosporene + H2O <=> Chloroxanthin (R07532, EC 4.2.1.131). Catalysed by carotenoid 1,2-hydratase: I0K15_00035.
Chloroxanthin <=> 3,4-Dihydrospheroidene. Chloroxanthin + S-Adenosyl-L-methionine <=> 3,4-Dihydrospheroidene + S-Adenosyl-L-homocysteine (R07533, EC 2.1.1.210). Catalysed by demethylspheroidene O-methyltransferase: I0K15_00020.
Chloroxanthin <=> Demethylspheroidene (R07534, EC 1.3.99.27). Catalysed by 1-hydroxycarotenoid 3,4-desaturase: crtI.
Demethylspheroidene <=> Spheroidene. Demethylspheroidene + S-Adenosyl-L-methionine <=> Spheroidene + S-Adenosyl-L-homocysteine (R07535, EC 2.1.1.210). Catalysed by demethylspheroidene O-methyltransferase: I0K15_00020.
Spheroidene <=> Hydroxyspheroidene. Spheroidene + H2O <=> Hydroxyspheroidene (R07536, EC 4.2.1.131). Catalysed by carotenoid 1,2-hydratase: I0K15_00035.
Hydroxyspheroidene <=> Hydroxyspheroidenone. Hydroxyspheroidene + 2 Oxygen + 4 Reduced ferredoxin + 4 H+ <=> Hydroxyspheroidenone + 3 H2O + 4 Oxidized ferredoxin (R07538, EC 1.14.15.9). Catalysed by spheroidene monooxygenase: I0K15_00055.
Spheroidene <=> Spheroidenone. Spheroidene + 2 Oxygen + 4 Reduced ferredoxin + 4 H+ <=> Spheroidenone + 3 H2O + 4 Oxidized ferredoxin (R07537, EC 1.14.15.9). Catalysed by spheroidene monooxygenase: I0K15_00055.
Spheroidenone <=> Hydroxyspheroidenone. Spheroidenone + H2O <=> Hydroxyspheroidenone (R07539, EC 4.2.1.131). Catalysed by carotenoid 1,2-hydratase: I0K15_00035.
Dimethylallyl diphosphate <=> tRNA containing 6-isopentenyladenosine. Dimethylallyl diphosphate + tRNA adenine <=> Diphosphate + tRNA containing 6-isopentenyladenosine (R01122, EC 2.5.1.75). Catalysed by tRNA dimethylallyltransferase: miaA (I0K15_19930).
Dimethylallyl diphosphate <=> 1-Hydroxy-2-methyl-2-butenyl 4-diphosphate. Dimethylallyl diphosphate + 2 Oxidized ferredoxin + H2O <=> 1-Hydroxy-2-methyl-2-butenyl 4-diphosphate + 2 Reduced ferredoxin + 2 H+ (R08210, EC 1.17.7.4). Catalysed by 4-hydroxy-3-methylbut-2-en-1-yl diphosphate reductase: ispH.
Menaquinone <=> Menaquinol. Menaquinone + H+ + NADH <=> Menaquinol + NAD+ (R02964, EC 1.6.5.2). Catalysed by NAD(P)H dehydrogenase (quinone): I0K15_12705.
Phenazine-1-carboxylate <=> 1-Hydroxyphenazine. Phenazine-1-carboxylate + NADH + Oxygen + H+ <=> 1-Hydroxyphenazine + NAD+ + CO2 + H2O (R11578, EC 1.14.13.218). Catalysed by 5-methylphenazine-1-carboxylate 1-monooxygenase: I0K15_14380.
Phylloquinol <=> Phylloquinone. Phylloquinone + NADH + H+ <=> Phylloquinol + NAD+ (R03816, EC 1.6.5.2). Catalysed by NAD(P)H dehydrogenase (quinone): I0K15_12705.
Diacetyl <=> (S)-Acetoin. Diacetyl + NADH + H+ <=> (S)-Acetoin + NAD+ (R09078, EC 1.1.1.304). Catalysed by meso-butanediol dehydrogenase / (S,S)-butanediol dehydrogenase / diacetyl reductase: I0K15_11535.
2-Oxoglutarate <=> Succinyl-CoA. 2-Oxoglutarate + CoA + NAD+ <=> Succinyl-CoA + CO2 + NADH + H+ (R08549, EC 1.2.1.105). Catalysed by 2-oxoglutarate dehydrogenase E1 component: I0K15_05630; dihydrolipoyl dehydrogenase: lpdA; 2-oxoglutarate dehydrogenase E2 component (dihydrolipoamide succinyltransferase): odhB (I0K15_05640).
L-Glutamate <=> 2-Oxoglutarate. 2 L-Glutamate + NADP+ <=> L-Glutamine + 2-Oxoglutarate + NADPH + H+ (R00114, EC 1.4.1.13). Catalysed by glutamate synthase (NADPH) large chain: gltB (I0K15_08650); glutamate synthase (NADPH) small chain: I0K15_08635.
L-Glutamate <=> L-Glutamyl 5-phosphate. ATP + L-Glutamate <=> ADP + L-Glutamyl 5-phosphate (R00239, EC 2.7.2.11). Catalysed by glutamate 5-kinase: I0K15_15810.
L-Glutamate <=> N-Acetyl-L-glutamate. Acetyl-CoA + L-Glutamate <=> CoA + N-Acetyl-L-glutamate (R00259, EC 2.3.1.1). Catalysed by glutamate N-acetyltransferase / amino-acid N-acetyltransferase: argJ (I0K15_06505); N-acetylglutamate synthase: I0K15_12900.
N-Acetyl-L-glutamate <=> N-Acetyl-L-glutamate 5-phosphate. ATP + N-Acetyl-L-glutamate <=> ADP + N-Acetyl-L-glutamate 5-phosphate (R02649, EC 2.7.2.8). Catalysed by acetylglutamate kinase: argB (I0K15_05800).
Uroporphyrinogen I <=> Coproporphyrinogen I. Uroporphyrinogen I <=> Coproporphyrinogen I + 4 CO2 (R04972, EC 4.1.1.37). Catalysed by uroporphyrinogen decarboxylase: I0K15_13105.
Protoporphyrin <=> Magnesium protoporphyrin. ATP + Protoporphyrin + Magnesium cation + H2O <=> ADP + Orthophosphate + Magnesium protoporphyrin + 2 H+ (R03877, EC 6.6.1.1). Catalysed by magnesium chelatase subunit H: I0K15_16905; magnesium chelatase subunit D: I0K15_00065; magnesium chelatase subunit I: bchI (I0K15_00060).
Magnesium protoporphyrin <=> Magnesium protoporphyrin monomethyl ester. S-Adenosyl-L-methionine + Magnesium protoporphyrin <=> S-Adenosyl-L-homocysteine + Magnesium protoporphyrin monomethyl ester (R04237, EC 2.1.1.11). Catalysed by magnesium-protoporphyrin O-methyltransferase: I0K15_16920.
Magnesium protoporphyrin monomethyl ester <=> 13(1)-Hydroxy-magnesium-protoporphyrin IX 13-monomethyl ester. Magnesium protoporphyrin monomethyl ester + NADPH + H+ + Oxygen <=> 13(1)-Hydroxy-magnesium-protoporphyrin IX 13-monomethyl ester + NADP+ + H2O (R06265, EC 1.14.13.81). Catalysed by magnesium-protoporphyrin IX monomethyl ester (oxidative) cyclase: acsF (I0K15_16950).
13(1)-Hydroxy-magnesium-protoporphyrin IX 13-monomethyl ester <=> 13(1)-Oxo-magnesium-protoporphyrin IX 13-monomethyl ester. 13(1)-Hydroxy-magnesium-protoporphyrin IX 13-monomethyl ester + NADPH + H+ + Oxygen <=> 13(1)-Oxo-magnesium-protoporphyrin IX 13-monomethyl ester + NADP+ + 2 H2O (R06266, EC 1.14.13.81). Catalysed by magnesium-protoporphyrin IX monomethyl ester (oxidative) cyclase: acsF.
13(1)-Oxo-magnesium-protoporphyrin IX 13-monomethyl ester <=> Divinylprotochlorophyllide. 13(1)-Oxo-magnesium-protoporphyrin IX 13-monomethyl ester + NADPH + H+ + Oxygen <=> Divinylprotochlorophyllide + NADP+ + 2 H2O (R06267, EC 1.14.13.81). Catalysed by magnesium-protoporphyrin IX monomethyl ester (oxidative) cyclase: acsF.
13(1)-Oxo-magnesium-protoporphyrin IX 13-monomethyl ester <=> Divinylprotochlorophyllide. 13(1)-Oxo-magnesium-protoporphyrin IX 13-monomethyl ester + S-Adenosyl-L-methionine <=> Divinylprotochlorophyllide + 5'-Deoxyadenosine + L-Methionine (R06270, EC 1.21.98.3). Catalysed by anaerobic magnesium-protoporphyrin IX monomethyl ester cyclase: bchE (I0K15_14110).
13(1)-Hydroxy-magnesium-protoporphyrin IX 13-monomethyl ester <=> 13(1)-Oxo-magnesium-protoporphyrin IX 13-monomethyl ester. 13(1)-Hydroxy-magnesium-protoporphyrin IX 13-monomethyl ester + S-Adenosyl-L-methionine <=> 13(1)-Oxo-magnesium-protoporphyrin IX 13-monomethyl ester + 5'-Deoxyadenosine + L-Methionine (R06269, EC 1.21.98.3). Catalysed by anaerobic magnesium-protoporphyrin IX monomethyl ester cyclase: bchE.
Magnesium protoporphyrin monomethyl ester <=> 13(1)-Hydroxy-magnesium-protoporphyrin IX 13-monomethyl ester. Magnesium protoporphyrin monomethyl ester + S-Adenosyl-L-methionine + H2O <=> 13(1)-Hydroxy-magnesium-protoporphyrin IX 13-monomethyl ester + 5'-Deoxyadenosine + L-Methionine (R06268, EC 1.21.98.3). Catalysed by anaerobic magnesium-protoporphyrin IX monomethyl ester cyclase: bchE.
Heme <=> Heme O. Heme + H2O + trans,trans-Farnesyl diphosphate <=> Heme O + Diphosphate (R07411, EC 2.5.1.141). Catalysed by heme o synthase: I0K15_06580.
Heme O <=> Heme A. Heme O + H2O + 2 Acceptor <=> Heme A + 2 Reduced acceptor (R07412, EC 1.17.99.9). Catalysed by heme a synthase: I0K15_17490.
Heme <=> Biliverdin-IX-delta. Heme + 3 Reduced acceptor + 3 Oxygen <=> Biliverdin-IX-delta + CO + Fe2+ + 3 Acceptor + 3 H2O (R11816, EC 1.14.99.58). Catalysed by heme oxygenase (biliverdin-IX-beta and delta-forming): I0K15_00680.
3-Phospho-D-glycerate <=> 3-Phospho-D-glyceroyl phosphate. ATP + 3-Phospho-D-glycerate <=> ADP + 3-Phospho-D-glyceroyl phosphate (R01512, EC 2.7.2.3). Catalysed by phosphoglycerate kinase: I0K15_18730.
3-Phospho-D-glycerate <=> 3-Phosphonooxypyruvate. 3-Phospho-D-glycerate + NAD+ <=> 3-Phosphonooxypyruvate + NADH + H+ (R01513, EC 1.1.1.95). Catalysed by D-3-phosphoglycerate dehydrogenase / 2-oxoglutarate reductase: I0K15_16285, I0K15_20015.
L-Serine <=> Pyruvate. L-Serine <=> Pyruvate + Ammonia (R00220, EC 4.3.1.17, 4.3.1.19). Catalysed by L-serine dehydratase: I0K15_13250; threonine dehydratase: I0K15_05480, I0K15_09760.
L-Serine <=> O-Phospho-L-serine. O-Phospho-L-serine + H2O <=> L-Serine + Orthophosphate (R00582, EC 3.1.3.3). Catalysed by phosphoserine phosphatase: serB (I0K15_16475).
O-Phospho-L-serine <=> 3-Phosphonooxypyruvate. O-Phospho-L-serine + 2-Oxoglutarate <=> 3-Phosphonooxypyruvate + L-Glutamate (R04173, EC 2.6.1.52). Catalysed by phosphoserine aminotransferase: I0K15_20020.
L-Cystathionine <=> L-Homocysteine. L-Cystathionine + H2O <=> L-Homocysteine + Ammonia + Pyruvate (R01286, EC 4.4.1.13). Catalysed by cysteine-S-conjugate beta-lyase: I0K15_17055.
L-Homocysteine <=> L-Methionine. 5-Methyltetrahydrofolate + L-Homocysteine <=> Tetrahydrofolate + L-Methionine (R00946, EC 2.1.1.13). Catalysed by 5-methyltetrahydrofolate--homocysteine methyltransferase: I0K15_17180, bmt (I0K15_17700).
2-(2'-Methylthio)ethylmalic acid <=> 3-(2'-Methylthio)ethylmalic acid (R08620, EC 4.2.1.170). Catalysed by 3-isopropylmalate/(R)-2-methylmalate dehydratase large subunit: leuC.
2-Oxo-5-methylthiopentanoic acid <=> Homomethionine. 2-Oxo-5-methylthiopentanoic acid + L-Amino acid <=> Homomethionine + 2-Oxo acid (R08622, EC 2.6.1.-). Catalysed by branched-chain amino acid aminotransferase: I0K15_07205, I0K15_12105, I0K15_13805.
L-Homocysteine <=> L-Methionine. 5-Methyltetrahydropteroyltri-L-glutamate + L-Homocysteine <=> Tetrahydropteroyltri-L-glutamate + L-Methionine (R04405, EC 2.1.1.14). Catalysed by 5-methyltetrahydropteroyltriglutamate--homocysteine methyltransferase: I0K15_20690.
D-Glycerate <=> 2-Phospho-D-glycerate. D-Glycerate + ATP <=> 2-Phospho-D-glycerate + ADP (R08572, EC 2.7.1.165). Catalysed by glycerate 2-kinase: I0K15_14345.
2-Phospho-D-glycerate <=> Phosphoenolpyruvate. 2-Phospho-D-glycerate <=> Phosphoenolpyruvate + H2O (R00658, EC 4.2.1.11). Catalysed by enolase 1/2/3: eno (I0K15_18315).
2-Phospho-D-glycerate <=> 3-Phospho-D-glycerate (R01518, EC 5.4.2.12). Catalysed by 2,3-bisphosphoglycerate-independent phosphoglycerate mutase: I0K15_14585.
Ammonia <=> L-Glutamine. L-Glutamine + H2O <=> L-Glutamate + Ammonia (R00256, EC 3.5.1.2, 6.3.5.5). Catalysed by carbamoyl-phosphate synthase large subunit: carB; carbamoyl-phosphate synthase small subunit: carA; phosphoribosylformylglycinamidine synthase subunit PurQ / glutaminase: purQ (I0K15_18260).
L-Proline <=> (S)-1-Pyrroline-5-carboxylate. L-Proline + NAD+ <=> (S)-1-Pyrroline-5-carboxylate + NADH + H+ (R01248, EC 1.5.1.2). Catalysed by pyrroline-5-carboxylate reductase: I0K15_03500.
L-Proline <=> (S)-1-Pyrroline-5-carboxylate. L-Proline + NADP+ <=> (S)-1-Pyrroline-5-carboxylate + NADPH + H+ (R01251, EC 1.5.1.2). Catalysed by pyrroline-5-carboxylate reductase: I0K15_03500.
L-Proline <=> (S)-1-Pyrroline-5-carboxylate. L-Proline + Quinone <=> (S)-1-Pyrroline-5-carboxylate + Hydroquinone (R01253, EC 1.5.5.2). Catalysed by RHH-type transcriptional regulator, proline utilization regulon repressor / proline dehydrogenase / delta 1-pyrroline-5-carboxylate dehydrogenase: putA (I0K15_14170).
ATP + Glycerol <=> ADP + sn-Glycerol 3-phosphate (R00847, EC 2.7.1.30). Catalysed by glycerol kinase: glpK (I0K15_14395).
Links D-Glyceraldehyde and D-Glycerate. D-Glyceraldehyde + NAD+ + H2O <=> D-Glycerate + NADH + H+ (R01752, EC 1.2.1.3). Catalysed by aldehyde dehydrogenase (NAD+): I0K15_10980.
Phosphatidate <=> CDP-diacylglycerol. CTP + Phosphatidate <=> Diphosphate + CDP-diacylglycerol (R01799, EC 2.7.7.41). Catalysed by phosphatidate cytidylyltransferase: I0K15_19835.

Name of this pathway: Biosynthesis of secondary metabolites - Pontivivens ytuae
KEGG pathway poz01110
